One subsystem of Path2Models BMID000000142357, a genome-scale metabolic model of Chlamydia trachomatis D/SotonD6: 5 reactions and 2 genes.
The model assigns no subsystems; reactions are grouped by the KEGG pathway of their KEGG reaction, so a group may be only a fragment of its pathway. Arrows are two-way because the pipeline did not curate directions.

1. 3'-Phospho-5'-adenylyl sulfate 3'-phosphohydrolase, EC 3.1.3.7
   H2O + 3'-phosphoadenosine-5'-phosphosulfate ⇌ adenosine 5'-phosphosulfate + phosphate  (intracellular)
   Genes: SOTOND6_00827
   KEGG R00508

2. ATP:adenylylsulfate 3'-phosphotransferase, EC 2.7.1.25
   H(+) + 3'-phosphoadenosine-5'-phosphosulfate + ADP ⇌ adenosine 5'-phosphosulfate + ATP  (intracellular)
   Genes: SOTOND6_00827
   KEGG R00509

3. hydrogen-sulfide:NADP+ oxidoreductase, EC 1.8.1.2, 1.8.2.2
   3 H2O + 3 NADP(+) + hydrogen sulfide ⇌ 3 H(+) + 3 NADPH + HSO(3)(-)  (intracellular)
   Genes: SOTOND6_00458
   KEGG R00858

4. Hydrogen-sulfide:ferredoxin oxidoreductase, EC 1.8.7.1
   8 H(+) + 3 reduced ferredoxin + HSO(3)(-) ⇌ 3 oxidized ferredoxin + 3 H2O + hydrogen sulfide  (intracellular)
   Genes: SOTOND6_00458
   KEGG R00859

5. hydrogen-sulfide:acceptor oxidoreductase, EC 1.8.99.1
   3 H2O + hydrogen sulfide + an oxidized electron acceptor ⇌ 6 H(+) + AH2 + HSO(3)(-)  (intracellular)
   Genes: SOTOND6_00458
   KEGG R00861

Genes: SOTOND6_00827, SOTOND6_00458

Subsystem: Sulfur metabolism